One subsystem of Geobacillus kaustophilus HTA426 SEED model (ModelSEED/ProjectNotebooks), a genome-scale metabolic model of Geobacillus kaustophilus HTA426: 8 reactions and 36 genes.

1. L-Isoleucine:2-oxoglutarate aminotransferase, EC 2.6.1.42
   2-Oxoglutarate + L-Isoleucine <-> L-Glutamate + 3MOP  (cytosol)
   Genes: peg.2817

2. rxn07434, EC 1.2.4.4
   TPP + H+ + 3MOP -> CO2 + 2-Methyl-1-hydroxybutyl-TPP  (cytosol)
   Genes: (peg.1252 and peg.994) or (peg.3258 and peg.3259) or (peg.873 and peg.875 and peg.876)

3. rxn07435, EC 1.2.4.4
   Lipoamide + 2-Methyl-1-hydroxybutyl-TPP <-> TPP + S-(2-Methylbutanoyl)-dihydrolipoamide-E  (cytosol)
   Genes: (peg.1252 and peg.994) or (peg.3258 and peg.3259) or (peg.873 and peg.875 and peg.876)

4. (S)-2-methylbutanoyl-CoA:enzyme N6-(dihydrolipoyl)lysine, EC 2.3.1.168
   Dihydrolipoamide + 2-Methylbutyryl-CoA <-> CoA + S-(2-Methylbutanoyl)-dihydrolipoamide-E  (cytosol)
   Genes: (peg.3260) or (peg.993)

5. (2S,3S)-3-hydroxy-2-methylbutanoyl-CoA:NAD+ oxidoreductase, EC 1.1.1.35
   NAD + 2-methyl-3-hydroxy-butyryl-CoA <-> NADH + H+ + 2-Methylacetoacetyl-CoA  (cytosol)
   Genes: peg.3445

6. Propanoyl-CoA:acetyl-CoA C-acyltransferase, EC 2.3.1.16
   Acetyl-CoA + Propionyl-CoA <-> CoA + 2-Methylacetoacetyl-CoA  (cytosol)
   Genes: (peg.169) or (peg.2962) or (peg.3005) or (peg.3436) or (peg.507) or (peg.884)

7. (2S,3S)-3-Hydroxy-2-methylbutanoyl-CoA hydro-liase, EC 4.2.1.17
   2-methyl-3-hydroxy-butyryl-CoA <-> H2O + Tiglyl-CoA  (cytosol)
   Genes: (peg.2) or (peg.2127) or (peg.2843) or (peg.2964) or (peg.3006) or (peg.534) or (peg.763) or (peg.841) or (peg.887 and peg.888)

8. (S)-2-methylbutanoyl-CoA:oxygen 2,3-oxidoreductase, EC 1.3.99.2
   O2 + 2 2-Methylbutyryl-CoA -> 2 H2O + 2 Tiglyl-CoA  (cytosol)
   Genes: (peg.1533) or (peg.165) or (peg.1972) or (peg.3044 and peg.3045) or (peg.3434 and peg.3435) or (peg.503) or (peg.590)

Subsystem: Isoleucine degradation